kegg_model (ArnaudBelcour/kegg2bipartitegraph): Cyclooctatin biosynthesis, dimethylallyl-PP + isopentenyl-PP => cyclooctatin
Organism: an organism or community that the file does not name
6 reactions and 9 genes.

1. dimethylallyl-diphosphate:isopentenyl-diphosphate dimethylallyltranstransferase
   Dimethylallyl diphosphate + Isopentenyl diphosphate -> Diphosphate + Geranyl diphosphate  (cytosol)
   Genes: K00787 or K00795 or K00804 or K13787 or K13789 or K14066

2. geranyl-diphosphate:isopentenyl-diphosphate geranyltrans-transferase
   Geranyl diphosphate + Isopentenyl diphosphate -> Diphosphate + trans,trans-Farnesyl diphosphate  (cytosol)
   Genes: K00787 or K00795 or K00804 or K13787 or K13789

3. trans,trans-farnesyl-diphosphate:isopentenyl-diphosphate farnesyltranstransferase
   trans,trans-Farnesyl diphosphate + Isopentenyl diphosphate -> Diphosphate + Geranylgeranyl diphosphate  (cytosol)
   Genes: K00804 or K13787 or K13789

4. geranylgeranyl-diphosphate diphosphate-lyase (cyclooctat-9-en-7-ol-forming)
   Geranylgeranyl diphosphate + H2O -> Cyclooctat-9-en-7-ol + Diphosphate  (cytosol)
   Genes: K18686

5. cyclooctat-9-en-7-ol,hydrogen-donor:oxygen oxidoreductase (5-hydroxylating)
   Cyclooctat-9-en-7-ol + Reduced acceptor + Oxygen -> Cyclooctat-9-ene-5,7-diol + Acceptor + H2O  (cytosol)
   Genes: K22997

6. cyclooctat-9-ene-5,7-diol,hydrogen-donor:oxygen oxidoreductase (18-hydroxylating)
   Cyclooctat-9-ene-5,7-diol + Reduced acceptor + Oxygen -> Cyclooctatin + Acceptor + H2O  (cytosol)
   Genes: K22998